Limosilactobacillus_vaginalis_MAG_02__testmultiplegenomes.RAST.fbamodel (TheMEMOLab/SalmonMicrobialGenomeAtlas_SMGA): genome-scale metabolic model of Limosilactobacillus vaginalis
File Limosilactobacillus_vaginalis_MAG_02__testmultiplegenomes.RAST.fbamodel.sbml in the GitHub repository TheMEMOLab/SalmonMicrobialGenomeAtlas_SMGA.

The model has 695 reactions, 824 metabolites and 374 genes. Metabolites by compartment: cytosol_0 624, extracellular_0 200.
The model file names no subsystems; reactions are grouped by the subsystem or pathway that their identifiers have in BiGG, VMH, KEGG or MetaCyc, so a group may be only a fragment of its pathway.

Subsystems (reactions, genes):
- Reactions with no subsystem: 149, 110
- Transport: 110, 60
- Exchange and demand reactions: 101, 0
- Purine metabolism: 42, 43
- Pyrimidine metabolism: 34, 22
- Lipopolysaccharide biosynthesis: 16, 0
- Glycine, serine and threonine metabolism: 13, 16
- Porphyrin and chlorophyll metabolism: 13, 1
- Pentose phosphate pathway: 12, 10
- Cysteine and methionine metabolism: 12, 9
- Lysine biosynthesis: 11, 16
- Glycolysis / Gluconeogenesis: 10, 12
- Ubiquinone and other terpenoid-quinone biosynthesis: 10, 5
- Galactose metabolism: 10, 7
- Arginine and proline metabolism: 9, 8
- Terpenoid backbone biosynthesis: 9, 5
- Pantothenate and CoA biosynthesis: 8, 9
- Thiamine metabolism: 8, 4
- Fatty acid elongation: 7, 3
- Amino sugar and nucleotide sugar metabolism: 7, 9
- Citrate cycle (TCA cycle): 6, 2
- Pyruvate metabolism: 6, 9
- One carbon pool by folate: 6, 6
- Alanine, aspartate and glutamate metabolism: 6, 12
- Nicotinate and nicotinamide metabolism: 5, 7
- Streptomycin biosynthesis: 4, 3
- Peptidoglycan biosynthesis: 4, 1
- Phenylalanine metabolism: 3, 12
- Glycerolipid metabolism: 3, 9
- D-Glutamine and D-glutamate metabolism: 3, 1
- Benzoate degradation: 2, 3
- Fatty Acid Degradation: 2, 3
- Glycerophospholipid metabolism: 2, 1
- Glyoxylate and dicarboxylate metabolism: 2, 1
- Propanoate metabolism: 2, 7
- Folate biosynthesis: 2, 2
- Valine, leucine and isoleucine degradation: 2, 3
- Pentose and glucuronate interconversions: 2, 5
- Lipoic acid metabolism: 2, 4
- Starch and sucrose metabolism: 2, 2
- Glutathione metabolism: 2, 1
- D-Alanine metabolism: 2, 4
- Fructose and mannose metabolism: 2, 3
- Valine, leucine and isoleucine biosynthesis: 2, 1
- superpathway of chorismate metabolism: 2, 1
- Riboflavin metabolism: 2, 0
- Lipid A-core biosynthesis (E. coli K-12): 2, 0
- (aminomethyl)phosphonate degradation: 1, 2
- glycerol degradation I: 1, 1
- Taurine and hypotaurine metabolism: 1, 1
- ATP biosynthesis: 1, 2
- superpathway of methylglyoxal degradation: 1, 4
- Butanoate metabolism: 1, 2
- methanogenesis from H2 and CO2: 1, 1
- superpathway of cytosolic glycolysis (plants), pyruvate dehydrogenase and TCA cycle: 1, 0
- aerobic respiration I (cytochrome c): 1, 0
- Nitrogen metabolism: 1, 0
- L-lysine biosynthesis I: 1, 2
- Synthesis and degradation of ketone bodies: 1, 1
- Lysine degradation: 1, 0
- glycerol degradation V: 1, 2
- Tyrosine metabolism: 1, 1
- Tryptophan metabolism: 1, 0
- Methane metabolism: 1, 0
- muropeptide degradation: 1, 1
- thiamine diphosphate biosynthesis I (E. coli): 1, 1
- L-lysine degradation VII: 1, 0
- iron reduction and absorption: 1, 0
- glycine betaine biosynthesis IV (from glycine): 1, 0
- Vitamin B6 metabolism: 1, 0
- Carbon fixation in photosynthetic organisms: 1, 0

Biomass reaction GramNegativeBiomass auto biomass: 0.135407 GTP + 0.00280616 FMN + 0.184355 L-Proline + 0.00280616 UDP-N-acetylglucosamine + 0.00280616 Co2+ + 0.427934 L-Alanine + 0.00280616 10-Formyltetrahydrofolate + 0.0311453 Phosphatidylglycerol dioctadecanoyl + 0.00280616 Cu2+ + 0.00280616 BIOT + RNA transcription + 0.00280616 5-Methyltetrahydrofolate + 0.00280616 FAD + 0.00280616 GSH + 0.241799 L-Isoleucine + 0.375389 L-Leucine + 0.00280616 Fe2+ + 0.00280616 Siroheme + DNA replication + 0.120677 L-Tyrosine + 0.219088 L-Glutamate + 0.50987 Glycine + 0.00280616 Riboflavin + 0.00280616 NAD + 0.0133944 dGTP + 0.00280616 Putrescine + 0.0186496 TTP + 0.00280616 Mg + 0.00280616 Sulfate + 0.00280616 Calomide + 0.00280616 Ubiquinone-8 + 0.00280616 Tetrahydrofolate + 0.285438 L-Lysine + 0.0133944 dCTP + Protein biosynthesis + 0.00280616 ACP + 35.5403 H2O + 0.0250106 Bactoprenyl diphosphate + 0.00280616 S-Adenosyl-L-methionine + 0.00280616 K+ + 0.0761465 L-Cysteine + 0.200831 L-Aspartate + 0.00280616 Spermidine + 0.00280616 Heme + 0.0841036 CTP + 0.00280616 Pyridoxal phosphate + 0.0311453 phosphatidylethanolamine dioctadecanoyl + 0.0186496 dATP + 0.00280616 Cl- + 0.0908319 UTP + 0.211073 L-Threonine + 0.246697 L-Arginine + 40.1102 ATP + 0.0250106 Peptidoglycan polymer (n subunits) + 0.200831 L-Asparagine + 0.00280616 Mn2+ + 0.00280616 Zn2+ + 0.00280616 2-Demethylmenaquinone 8 + 0.0792636 L-Histidine + 0.0311453 Stearoylcardiolipin (B. subtilis) + 0.219088 L-Glutamine + 0.127801 L-Methionine + 0.154519 L-Phenylalanine + 0.00280616 NADP + 0.00280616 fe3 + 0.00280616 Menaquinone 8 + 0.00280616 TPP + 0.0472019 L-Tryptophan + 0.00280616 CoA + 0.0250106 core oligosaccharide lipid A + 0.00280616 Ca2+ + 0.352233 L-Valine + 0.179456 L-Serine => 39.9972 Phosphate + 0.0250106 Peptidoglycan polymer (n-1 subunits) + 40 ADP + Biomass + 0.00280616 Dimethylbenzimidazole + 40 H+ + 0.00280616 Cobinamide + 0.484606 PPi + 0.00280616 apo-ACP